Inositol phosphate metabolism in an organism or community that the file does not name
Subsystem of SRR9205827.asm1 (Gibbons-Lab/2021_microbiome_course_data), a genome-scale metabolic model of an organism or community that the file does not name. It holds 3 reactions and 3 genes.
The model file names no subsystems; reactions are grouped by the subsystem or pathway that their identifiers have in BiGG, VMH, KEGG or MetaCyc, so a group may be only a fragment of its pathway.

reaction | equation | compartment | EC | gene rule | PMID
Myo Inositol 1 phosphate synthase | D-Glucose 6-phosphate => 1D-myo-Inositol 1-phosphate | cytosol | 5.5.1.4 | k141_42_39 or k141_70_13 | -
1D-myo-inositol-3-phosphate lyase (isomerizing) | D-Glucose 6-phosphate <=> 1D-myo-Inositol 3-phosphate | cytosol | 5.5.1.4 | k141_42_39 | -
1D-myo-Inositol 3-phosphate phosphohydrolase | H2O + 1D-myo-Inositol 3-phosphate => Myo-Inositol + Phosphate | cytosol | 3.1.3.25 | k141_4_300 | -

Genes: k141_42_39, k141_70_13, k141_4_300